One subsystem of iJB785 (SophiaSantos/DesignOptimizationMicrobialCommunities), a genome-scale metabolic model of Synechococcus elongatus PCC 7942 = FACHB-805: 6 reactions and 7 genes.
The model file names no subsystems; reactions are grouped by the subsystem or pathway that their identifiers have in BiGG, VMH, KEGG or MetaCyc, so a group may be only a fragment of its pathway.

- 2-Amino-4-hydroxy-6-hydroxymethyl-7,8-dihydropteridine + ATP <-> AMP + H+ + 2-Amino-7,8-dihydro-4-hydroxy-6-(diphosphooxymethyl)pteridine in the cytosol. 2-amino-4-hydroxy-6-hydroxymethyldihydropteridine diphosphokinase, encoded by Synpcc7942_2272.
- 4-Aminobenzoate + 2-Amino-7,8-dihydro-4-hydroxy-6-(diphosphooxymethyl)pteridine -> Diphosphate + Dihydropteroate in the cytosol. Dihydropteroate synthase (EC 2.5.1.15), encoded by Synpcc7942_2303.
- NAD+ + Tetrahydrofolate + Glycine -> ammonium ion + NADH + CO2 + 5,10-Methylenetetrahydrofolate in the cytosol. Glycine Cleavage System (EC 1.4.4.2, 1.8.1.4, 2.1.2.10), encoded by Synpcc7942_2046 and Synpcc7942_2047 and Synpcc7942_2308.
- NADP+ + 5,10-Methylenetetrahydrofolate <-> 5,10-Methenyltetrahydrofolate + NADPH in the cytosol. Methylenetetrahydrofolate dehydrogenase (NADP) (EC 1.5.1.5), encoded by Synpcc7942_0777.
- 5,10-Methenyltetrahydrofolate + H2O <-> 10-Formyltetrahydrofolate + H+ in the cytosol. Methenyltetrahydrofolate cyclohydrolase (EC 1.5.1.15, 3.5.4.9), encoded by Synpcc7942_0777.
- 10-Formyltetrahydrofolate + H2O -> H+ + Formate + Tetrahydrofolate in the cytosol. Formyltetrahydrofolate deformylase (EC 3.5.1.10), encoded by Synpcc7942_1008.

Subsystem: Folate Metabolism